Path2Models BMID000000140926: Selenocompound metabolism
Organism: Geobacter metallireducens (strain GS-15 / ATCC 53774 / DSM 7210)
11 reactions and 14 genes.
The model assigns no subsystems; reactions are grouped by the KEGG pathway of their KEGG reaction, so a group may be only a fragment of its pathway. Arrows are two-way because the pipeline did not curate directions.

reaction | equation | compartment | EC | gene rule | PMID
MNXR15372_i: Hydrogen selenide:NADP+ oxidoreductase | 2 H(+) + 3 H2O + 3 NADP(+) + hydrogen selenide ⇌ 5 H(+) + selenous acid + 3 NADPH | intracellular | 1.8.1.2, 1.8.1.9 | Gmet_3070 | -
MNXR61124_i: R09367 | H(+) + selenous acid + 4 glutathione ⇌ glutathione disulfide(2-) + 3 H2O + selenodiglutathione(2-) | intracellular | - | - | -
MNXR4805_i: ATP:selenide, water phosphotransferase | H2O + ATP + hydrogen selenide ⇌ H(+) + selenophosphate + AMP + phosphate | intracellular | 2.7.9.3 | Gmet_2907 or MetaCyc_GHNY_2951_MONOMER | -
MNXR55909_i: selenophosphate:L-seryl-tRNASec selenium transferase | H(+) + phosphate + L-selenocysteinyl-tRNA(Sec) ⇌ selenophosphate + L-seryl-tRNA(Sec) | intracellular | 2.9.1.1 | Gmet_0061 or MetaCyc_GHNY_61_MONOMER | -
MNXR57189_i: L-selenocysteine selenide-lyase (L-alanine-forming) | H(+) + L-alanine zwitterion + an oxidized electron acceptor + hydrogen selenide ⇌ AH2 + L-selenocysteine zwitterion | intracellular | 4.4.1.16 | Gmet_2006 | -
MNXR55908_i: ATP:selenate adenylyltransferase | 2 H(+) + selenic acid + ATP ⇌ 2 H(+) + diphosphate(3-) + adenosine 5'-phosphoselenate | intracellular | 2.7.7.4 | Gmet_2859 or Gmet_2860 or MetaCyc_GHNY_2898_MONOMER or MetaCyc_GHNY_2899_MONOMER | -
MNXR59708_i: Selenomethionine:tRNAMet ligase (AMP-forming) | diphosphate(3-) + AMP + Sem-tRNA(Met) ⇌ L-selenomethionine + ATP + tRNA(Met) | intracellular | 6.1.1.10 | Gmet_2321 | -
MNXR61122_i: 5-methyltetrahydropteroyltri-L-glutamate:L-selenohomocysteine Se-methyltransferase | 5 H(+) + L-selenomethionine + tetrahydropteroyltri-L-glutamate(4-) ⇌ 5 H(+) + selenohomocysteine + 5-methyltetrahydropteroyltri-L-glutamate(4-) | intracellular | 2.1.1.13, 2.1.1.14 | Gmet_0549 | -
MNXR15847_i: Selenocystathionine L-homocysteine-lyase (deaminating) | 2 H(+) + NH4(+) + pyruvate + selenohomocysteine ⇌ 2 H(+) + L-selenocystathionine + H2O | intracellular | 4.4.1.8 | Gmet_0699 or MetaCyc_GHNY_706_MONOMER | -
MNXR61123_i: Se-methyl-L-selenocysteine methaneselenol-lyase (deaminating; pyruvate-forming) | H2O + Se-methyl-L-selenocysteine zwitterion ⇌ NH4(+) + pyruvate + methylselenol | intracellular | 4.4.1.16 | Gmet_2006 | -
MNXR61128_i: methaneselenol:NADP+ oxidoreductase | 2 H2O + 2 NADP(+) + methylselenol ⇌ 2 H(+) + Methylselenic acid + 2 NADPH | intracellular | 1.8.1.9 | Gmet_3070 | -